A KEGG organism pathway
Organism: Bacillus cereus AH820 (Prokaryotes > Bacteria > Bacilli > Bacillus)
Projected from a reference pathway through KEGG orthologs, so not all of it need apply to this organism.

[Genes]
- recJ1 (BCAH820_0848): single-stranded-DNA-specific exonuclease RecJ [K07462; EC 3.1.-.-]
- recJ2 (BCAH820_4489): single-stranded-DNA-specific exonuclease RecJ [K07462; EC 3.1.-.-]
- recJ3 (BCAH820_4590): single-stranded-DNA-specific exonuclease RecJ [K07462; EC 3.1.-.-]
- ssb2 (BCAH820_2193): single-stranded DNA-binding protein [K03111]
- ssb1 (BCAH820_5583): single-stranded DNA-binding protein [K03111]
- recF (BCAH820_0004): DNA replication and repair protein RecF [K03629]
- recO (BCAH820_4320): recombination protein O [K03584]
- recR (BCAH820_0025): recombination protein RecR [K06187]
- recA (BCAH820_3792): RecA protein [K03553]
- polA (BCAH820_4702): DNA polymerase I [K02335; EC 2.7.7.7]
- ruvA (BCAH820_4500): Holliday junction DNA helicase RuvA [K03551; EC 5.6.2.4]
- recG (BCAH820_3869): ATP-dependent DNA helicase RecG [K03655; EC 5.6.2.4]
- BCAH820_4474: putative helicase [K03581; EC 3.1.11.5]
- dnaE (BCAH820_4719): DNA polymerase III, alpha subunit [K02337; EC 2.7.7.7]
- polC (BCAH820_3830): DNA polymerase III, alpha subunit, Gram-positive type [K03763; EC 2.7.7.7]
- dnaN1 (BCAH820_0002): DNA polymerase III, beta subunit [K02338; EC 2.7.7.7]
- dnaN2 (BCAH820_2699): DNA polymerase III, beta subunit [K02338; EC 2.7.7.7]
- dnaN (BCAH820_B0051): DNA polymerase III, beta subunit [K02338; EC 2.7.7.7]
- dnaX (BCAH820_0023): DNA polymerase III, gamma and tau subunits [K02343; EC 2.7.7.7]
- holA (BCAH820_4345): DNA polymerase III, delta subunit [K02340; EC 2.7.7.7]
- holB (BCAH820_0036): DNA polymerase III, delta prime subunit [K02341; EC 2.7.7.7]
- BCAH820_3622: putative DNA polymerase III, epsilon subunit [K02342; EC 2.7.7.7]
- priA (BCAH820_3882): primosomal protein N` [K04066; EC 5.6.2.4]

Name of this pathway: Homologous recombination - Bacillus cereus AH820
KEGG pathway bcu03440
Class: Genetic Information Processing > Replication and repair

Homologous recombination (HR) is essential for the accurate repair of DNA double-strand breaks (DSBs), potentially lethal lesions. HR takes place in the late S-G2 phase of the cell cycle and involves the generation of a single-stranded region of DNA, followed by strand invasion, formation of a Holliday junction, DNA synthesis using the intact strand as a template, branch migration and resolution. It is investigated that RecA/Rad51 family proteins play a central role. The breast cancer susceptibility protein Brca2 and the RecQ helicase BLM (Bloom syndrome mutated) are tumor suppressors that maintain genome integrity, at least in part, through HR.
